AGORA2 Bacillus cereus m1550: Aminobenzoate degradation
Organism: Bacillus cereus m1550
7 reactions and 15 genes.

reaction | equation | compartment | EC | gene rule | PMID
4HBZCL: 4 hydroxybenzoate carboxy lyase phenol forming | 4-hydroxybenzoate + H+ ⇌ CO2 + Phenol | cytosol | - | BCERE0011_RS20925 | -
ADAPH: Aryl dialkyl phosphate hydrolase | Aryl dialkyl phosphate + H2O ⇌ Dialkyl phosphate + H+ + Phenol | cytosol | - | BCERE0011_RS06235 or WP_000687385.1 | -
4NTPPH2: 4-Nitrophenyl phosphate phosphohydrolase | 4-nitrophenyl phosphate(2-) + H2O → H+ + phosphate + 4-Hydroxynitrobenzene, p-Nitrophenol | cytosol | 3.1.3.1, 3.1.3.2, 3.1.3.41 | WP_000880691.1 or WP_000714914.1 or WP_000454748.1 or WP_000418906.1 or WP_000935925.1 or BCERE0011_RS20885 or WP_000435015.1 or BCERE0011_RS14445 or WP_000434878.1 | -
ABZOOR: 4-aminobenzoate,NADPH:oxygen oxidoreductase (1-hydroxylating, decarboxylating) | 4-Aminobenzoate + 2 H+ + NADPH + O2 → 4-Aminophenol + CO2 + H2O + NADP+ | cytosol | - | BCERE0011_RS12015 | -
ABZOR: 4-aminobenzoate,NADH:oxygen oxidoreductase (1-hydroxylating, decarboxylating) | 4-Aminobenzoate + 2 H+ + NADH + O2 → 4-Aminophenol + CO2 + H2O + NAD+ | cytosol | - | BCERE0011_RS12015 | -
BZAMAH: Acylamide aminohydrolase | Benzamide + H2O → benzoate + Ammonium | cytosol | 3.5.1.4 | BCERE0011_RS19425 | -
DGLTAH: Digallate acylhydrolase | Digallate + H2O ⇌ 2 Gallate + H+ | cytosol | - | WP_000594844.1 | -